ModelinRefCondition_adn (SystemsBioinformatics/cbmpy): Tyrosine, Tryptophan, and Phenylalanine Metabolism
Organism: an organism or community that the file does not name
19 reactions.
The model file names no subsystems; reactions are grouped by the subsystem or pathway that their identifiers have in BiGG, VMH, KEGG or MetaCyc, so a group may be only a fragment of its pathway.

- 2-Oxoglutarate + L-Tyrosine <=> 3-(4-Hydroxyphenyl)pyruvate + L-Glutamate in the cytosol. tyrosine transaminase (EC 2.6.1.1, 2.6.1.5, 2.6.1.57), no gene assigned.
- 2-Oxoglutarate + L-Phenylalanine <=> L-Glutamate + Phenylpyruvate in the cytosol. phenylalanine transaminase (EC 2.6.1.1, 2.6.1.5, 2.6.1.57), no gene assigned.
- ATP + Shikimate => ADP + H+ + Shikimate 5-phosphate in the cytosol. shikimate kinase (EC 2.7.1.71), no gene assigned.
- 5-O-(1-Carboxyvinyl)-3-phosphoshikimate => Phosphate + chorismate in the cytosol. chorismate synthase (EC 4.2.3.5), no gene assigned.
- L-Glutamine + chorismate => H+ + L-Glutamate + Pyruvate + Anthranilate in the cytosol. anthranilate synthase (EC 4.1.3.27), no gene assigned.
- 5-Phospho-alpha-D-ribose 1-diphosphate + Anthranilate => Diphosphate + N-(5-Phospho-D-ribosyl)anthranilate in the cytosol. anthranilate phosphoribosyltransferase (EC 2.4.2.18), no gene assigned.
- N-(5-Phospho-D-ribosyl)anthranilate => 1-(2-Carboxyphenylamino)-1-deoxy-D-ribulose 5-phosphate in the cytosol. phosphoribosylanthranilate isomerase (irreversible) (EC 5.3.1.24), no gene assigned.
- H+ + 1-(2-Carboxyphenylamino)-1-deoxy-D-ribulose 5-phosphate => CO2 + H2O + C'-(3-Indolyl)-glycerol 3-phosphate in the cytosol. indole-3-glycerol-phosphate synthase (EC 4.1.1.48), no gene assigned.
- C'-(3-Indolyl)-glycerol 3-phosphate => Glyceraldehyde 3-phosphate + Indole in the cytosol. Tryptophan synthase (indoleglycerol phosphate) (EC 4.1.2.8, 4.2.1.20), no gene assigned.
- Indole + L-Serine <=> L-Tryptophan + H2O in the cytosol. Tryptophan synthase (indole) (EC 4.2.1.122, 4.2.1.20), no gene assigned.
- L-Serine + C'-(3-Indolyl)-glycerol 3-phosphate => H2O + Glyceraldehyde 3-phosphate + L-Tryptophan in the cytosol. tryptophan synthase (indoleglycerol phosphate) (EC 4.2.1.20), no gene assigned.
- chorismate => Prephenate in the cytosol. chorismate mutase (EC 5.4.99.5), no gene assigned.
- H+ + Prephenate => CO2 + H2O + Phenylpyruvate in the cytosol. prephenate dehydratase (EC 4.2.1.51, 4.2.1.91), no gene assigned.
- NAD+ + Prephenate => NADH + 3-(4-Hydroxyphenyl)pyruvate + CO2 in the cytosol. prephenate dehydrogenase (EC 1.3.1.12), no gene assigned.
- H2O + Indole-3-acetamide => Ammonium + Indole-3-acetate in the cytosol. amidase (EC 3.5.1.4), no gene assigned.
- H2O + 2-Phenylacetamide => Ammonium + Phenylacetic acid in the cytosol. amidase (EC 3.5.1.11, 3.5.1.4), no gene assigned.
- H2O + D-Erythrose 4-phosphate + Phosphoenolpyruvate => Phosphate + 2-Dehydro-3-deoxy-D-arabino-heptonate 7-phosphate in the cytosol. 3-deoxy-D-arabino-heptulosonate 7-phosphate synthetase (EC 2.5.1.54), no gene assigned.
- 2-Dehydro-3-deoxy-D-arabino-heptonate 7-phosphate => Phosphate + 3-Dehydroquinate in the cytosol. 3-dehydroquinate synthase (EC 4.2.3.4), no gene assigned.
- 3-Dehydroquinate => H2O + 3-Dehydroshikimate in the cytosol. 3-dehydroquinate dehydratase, irreversible (EC 4.2.1.10), no gene assigned.